AGORA 1.03 Ruminococcus sp. SR1/5: Aminosugar metabolism
Organism: Ruminococcus sp. SR1/5
8 reactions and 12 genes.

- N-acetyl-D-glucosamine <=> N-acetyl-D-mannosamine in the cytosol. N-Acetylglucosamine 2-Epimerase (EC 5.1.3.8), encoded by 657323.3.peg.746.
- N-acetyl-D-glucosamine 6-phosphate(2-) + H2O => acetate + D-Glucosamine 6-phosphate in the cytosol. N-Acetylglucosamine-6-Phosphate Deacetylase (EC 3.5.1.25), encoded by 657323.3.peg.1214.
- D-Glucosamine 6-phosphate + H2O => D-Fructose 6-phosphate + Ammonium in the cytosol. Glucosamine-6-Phosphate Deaminase (EC 3.5.99.6), encoded by 657323.3.peg.972.
- D-Fructose 6-phosphate + L-glutamine => D-Glucosamine 6-phosphate + L-glutamate(1-) in the cytosol. Glutamine-Fructose-6-Phosphate Transaminase (EC 2.6.1.16), encoded by 657323.3.peg.1351 or 657323.3.peg.785.
- N-Acetyl-D-glucosamine 1-phosphate + H+ + UTP => Diphosphate + UDP-N-acetyl-alpha-D-glucosamine(2-) in the cytosol. UDP-N-Acetylglucosamine Diphosphorylase (EC 2.7.7.23), encoded by 657323.3.peg.1376.
- UDP-N-acetyl-alpha-D-glucosamine(2-) <=> UDP-N-acetyl-D-galactosamine(2-) in the cytosol. UDP-N-Acetylglucosamine 4-Epimerase (EC 5.1.3.2, 5.1.3.7), encoded by 657323.3.peg.3536.
- Phosphoenolpyruvate + UDP-N-acetyl-alpha-D-glucosamine(2-) <=> phosphate + UDP-N-acetyl-3-O-(1-carboxyvinyl)-D-glucosamine in the cytosol. UDP-N-acetylglucosamine 1-carboxyvinyltransferase (EC 2.5.1.7), encoded by (657323.3.peg.1859 and 657323.3.peg.1860) or 657323.3.peg.2541.
- UDP-D-galactose(2-) => UDP-D-galacto-1,4-furanose in the cytosol. UDPgalactopyranose mutase (EC 5.4.99.9), encoded by 657323.3.peg.3512 or 657323.3.peg.3529.